AGORA 1.03 Roseburia hominis A2-183: Exchange/demand reaction
Organism: Roseburia hominis A2-183
150 reactions and 119 genes.

1. Demand for ATP, Cytosolic (DM_atp_c_)
   ATP + Water -> ADP + proton + hydrogenphosphate  (cytosol)

2. DNA replication (dreplication)
   -> DNA replication  (cytosol)
   Genes: (g.26995.CDS.100 or g.26995.CDS.1407) and (g.26995.CDS.740 or g.26995.CDS.1179) and (g.26995.CDS.317 or g.26995.CDS.715 or g.26995.CDS.3015 or g.26995.CDS.174 or g.26995.CDS.771 or g.26995.CDS.1705) and (g.26995.CDS.2026 or g.26995.CDS.2690 or g.26995.CDS.3242) and g.26995.CDS.3197 and g.26995.CDS.1372 and (g.26995.CDS.609 or g.26995.CDS.1376) and g.26995.CDS.1304 and (g.26995.CDS.1289 or g.26995.CDS.3355) and g.26995.CDS.1642 and unknown gene and g.26995.CDS.3042 and g.26995.CDS.1440 and unknown gene and g.26995.CDS.1512 and g.26995.CDS.546 and g.26995.CDS.2418 and (g.26995.CDS.2659 or g.26995.CDS.2400) and g.26995.CDS.677 and g.26995.CDS.2567 and g.26995.CDS.456 and g.26995.CDS.1471 and unknown gene

3. Protein biosynthesis (pbiosynthesis)
   -> Protein biosynthesis  (cytosol)
   Genes: (g.26995.CDS.3311 or g.26995.CDS.3168) and g.26995.CDS.2338 and g.26995.CDS.2169 and g.26995.CDS.2543 and g.26995.CDS.2176 and g.26995.CDS.3205 and g.26995.CDS.2284 and g.26995.CDS.2897 and g.26995.CDS.2930 and g.26995.CDS.2806 and g.26995.CDS.1096 and g.26995.CDS.2079 and g.26995.CDS.2375 and g.26995.CDS.1886 and g.26995.CDS.1297 and g.26995.CDS.1582 and g.26995.CDS.129 and g.26995.CDS.2337 and g.26995.CDS.1421 and g.26995.CDS.1242 and g.26995.CDS.1219 and g.26995.CDS.2385 and g.26995.CDS.1422 and g.26995.CDS.2968 and g.26995.CDS.505 and unknown gene and g.26995.CDS.2137 and g.26995.CDS.2962 and (g.26995.CDS.2624 or g.26995.CDS.2615) and g.26995.CDS.857 and g.26995.CDS.2548 and g.26995.CDS.3333 and g.26995.CDS.376 and g.26995.CDS.232 and g.26995.CDS.1783 and g.26995.CDS.1500 and g.26995.CDS.1815 and g.26995.CDS.1412 and g.26995.CDS.2971 and g.26995.CDS.2508 and g.26995.CDS.2274 and g.26995.CDS.195 and unknown gene and g.26995.CDS.3316 and g.26995.CDS.2060 and g.26995.CDS.2522 and (g.26995.CDS.899 or g.26995.CDS.449) and g.26995.CDS.297 and g.26995.CDS.976 and g.26995.CDS.2538 and g.26995.CDS.2676 and g.26995.CDS.2487 and g.26995.CDS.2760 and g.26995.CDS.2089 and g.26995.CDS.2679 and g.26995.CDS.1667 and g.26995.CDS.1629 and g.26995.CDS.639 and g.26995.CDS.2579 and g.26995.CDS.231 and unknown gene and g.26995.CDS.1692 and g.26995.CDS.2243 and g.26995.CDS.2686 and g.26995.CDS.1739 and unknown gene and g.26995.CDS.2757 and g.26995.CDS.3129 and g.26995.CDS.24 and g.26995.CDS.1712 and g.26995.CDS.2104 and g.26995.CDS.1673 and g.26995.CDS.2078 and unknown gene and g.26995.CDS.1354 and g.26995.CDS.2987 and g.26995.CDS.1027

4. RNA transcription (rtranscription)
   -> RNA transcription  (cytosol)
   Genes: g.26995.CDS.75 and g.26995.CDS.517 and g.26995.CDS.3062 and unknown gene and g.26995.CDS.2590 and unknown gene and g.26995.CDS.2091 and g.26995.CDS.1479 and g.26995.CDS.518 and (g.26995.CDS.3160 or g.26995.CDS.1039) and g.26995.CDS.107 and g.26995.CDS.294 and g.26995.CDS.1140

Boundary reactions, cytosol, leaves the system: 5-Methylthio-D-ribose; Hydroquinone; cardiolipin (tetratetradecanoyl, n-C14:0); cardiolipin (tetrahexadecanoyl, n-C16:0); cardiolipin (tetraoctadecanoyl, n-C18:0); cardiolipin (12-methyl-tetradecanoyl, anteiso-C15); cardiolipin (14-methyl-hexadecanoyl, anteiso-C17); cardiolipin (13-methyl-tetradecanoyl, iso-C15); cardiolipin (14-methyl-pentadecanoyl, iso-C16); cardiolipin (15-methyl-hexadecanoyl, iso-C17).

Boundary reactions, cytosol, both ways: 4,5-dihydroxy-2,3-pentanedione; Produced biomass; Peptidoglycan polymer (n-1 subunits); Reduced glutathione; Siroheme.

Boundary reactions, extracellular space, both ways: 1,2-Diacyl-sn-glycerol (dioctadecanoyl, n-C18:0); meso-2,6-Diaminoheptanedioate; chenodeoxycholate; acetate; acetaldehyde; N-acetyl-D-glucosamine; Adenosylcobalamin; L-alanine; L-alanyl-L-aspartate; L-alanyl-L-glutamine; L-alanyl-L-glutamate; L-alanylglycine; L-alanyl-L-histidine; L-alanyl-L-leucine; L-alanyl-L-threonine; L-arabinose; Arabinotriose; Arbutin; L-asparagine; L-aspartate(1-); Biotin; butyrate; calcium(2+); Cob(I)alamin; Cob(II)alamin; Cadmium; cellobiose; L-cysteinylglycine; Cholate; Chloride; carbon dioxide; Co2+; chromate; Cu2+; L-cysteine; glycochenodeoxycholate; 2-deoxy-D-ribose; etha; ethanol; Fe2+; Fe3+; Folate; Formate; D-Fructose; Fumarate; D-Galactose; galactitol; D-Glucosamine; glycocholate; D-glucose; L-glutamine; L-glutamate(1-); Glycine; Glycyl-L-asparagine; Glycyl-L-aspartate; Glycerol; Glycerol 3-phosphate; Gly-Cys; Glycyl-L-glutamine; Glycyl-L-glutamate; Glycylleucine; Glycyl-L-methionine; Glycylphenylalanine; Glycylproline; Glycyl-L-tyrosine; proton; Hydrogen; Water; Hexadecanoate (n-C16:0); Hg2+; L-histidine; Hypoxanthine; L-isoleucine; potassium; Kestose (2 fru, 1 glc inulin-type fructo-oligosaccharide); Kestopentaose (4 fru, 1 glc inulin-type fructo-oligosaccharide); Kestotetraose (3 fru, 1 glc inulin-type fructo-oligosaccharide); (R)-lactate; (S)-lactate; L-leucine; Maltose; Maltohexaose; maltotriose; D-Mannose; mannotriose (beta-1,4); Melibiose; D-Methionine; L-methionine; L-methionyl-L-alanine; L-methionine-R-sulfoxide; L-Methionine Sulfoxide; magnesium; Mn2+; D-Mannitol; Menaquinone 7; Sodium; Nicotinate; Ammonium; O2; octadecanoate (n-C18:0); Ornithine; Lead; L-phenylalanine; Protoheme; hydrogenphosphate; (R)-Pantothenate; L-proline; Putrescine; D-ribose; Riboflavin; Salicin; D-glucitol; L-serine; Siroheme; sulfate; Spermidine; Succinate; Sucrose; Taurine; taurocholate; taurochenodeoxycholate; Thiamin; L-threonine; Trehalose; thiosulfate(2-); tetradecanoate (n-C14:0); L-tyrosine; uracil; L-valine; aldehydo-D-xylose; Zinc.